AGORA2 Salmonella enterica subsp enterica serovar Montevideo str 366867: Cholesterol metabolism
Organism: Salmonella enterica subsp enterica serovar Montevideo str 366867
5 reactions and 7 genes.

- Dimethylallyl diphosphate + Isopentenyl diphosphate → Geranyl diphosphate + Diphosphate in the cytosol. Dimethylallyltranstransferase (EC 2.5.1.1), encoded by (SEEM867_RS18200 or WP_001047354.1) and unknown gene and (SEEM867_RS01830 or WP_000348074.1) and unknown gene. Rhea 22411; KEGG R01658; MetaNetX MNXR97512.
- Geranyl diphosphate + Isopentenyl diphosphate → Farnesyl diphosphate + Diphosphate in the cytosol. Geranyltranstransferase (EC 2.5.1.10), encoded by (unknown gene and (SEEM867_RS01830 or WP_000348074.1) and unknown gene and (WP_001047354.1 or SEEM867_RS18200)) or (WP_000348074.1 or SEEM867_RS01830). Rhea 19364; KEGG R02003; MetaNetX MNXR99634.
- Farnesyl diphosphate + Isopentenyl diphosphate → 2-trans,6-trans,10-trans-geranylgeranyl diphosphate(3-) + Diphosphate in the cytosol. Farnesyltranstransferase (EC 2.5.1.29), encoded by SEEM867_RS18200 or WP_001047354.1. MetaNetX MNXR55435.
- Farnesyl diphosphate + Isopentenyl diphosphate → Diphosphate + trans,trans,cis-Geranylgeranyl diphosphate in the cytosol. Farnesyltranstransferase (Trans, Trans, Cis-Geranylgeranyl Diphosphate-Generating) (EC 2.5.1.-), encoded by SEEM867_RS17170. MetaNetX MNXR99666.
- proton + Nicotinamide adenine dinucleotide - reduced + O2 + squalene → (S)-2,3-epoxysqualene + Water + Nicotinamide adenine dinucleotide in the cytosol. Squalene epoxidase (nad[c]), encoded by WP_000826816.1 or WP_000122628.1. MetaNetX MNXR4898.